iECSE_1348 (pascalaldo/bigg_models_data): Cofactor and Prosthetic Group Biosynthesis (part 2 of 2)
Organism: an organism or community that the file does not name
228 reactions and 179 genes.
The model file names no subsystems; reactions are grouped by the subsystem or pathway that their identifiers have in BiGG, VMH, KEGG or MetaCyc, so a group may be only a fragment of its pathway.

- Coproporphyrinogen III + 2 H+ + O2 => 2 CO2 + 2 H2O + Protoporphyrinogen IX in the cytosol. coproporphyrinogen oxidase (O2 required) (EC 1.3.3.3), encoded by ECSE_2726.
- 1.5 O2 + Protoporphyrinogen IX => 3 H2O + Protoporphyrin in the cytosol. protoporphyrinogen oxidase (aerobic) (EC 1.3.3.4), encoded by ECSE_4136.
- 3 Fumarate + Protoporphyrinogen IX => Protoporphyrin + 3 Succinate in the cytosol. protoporphyrinogen oxidase (anaerobic) (EC 1.3.3.4), encoded by ECSE_4136.
- 2 S-Adenosyl-L-methionine + Coproporphyrinogen III => 2 CO2 + 2 5'-Deoxyadenosine + 2 L-Methionine + Protoporphyrinogen IX in the cytosol. Oxygen Independent coproporphyrinogen-III oxidase (EC 1.3.98.3, 1.3.99.22), encoded by ECSE_4150.
- L-Glutamate + 2-Oxo-3-hydroxy-4-phosphobutanoate <=> 2-Oxoglutarate + O-Phospho-4-hydroxy-L-threonine in the cytosol. O-Phospho-4-hydroxy-L-threonine:2-oxoglutarate aminotransferase (EC 2.6.1.52), encoded by ECSE_0966.
- 2-Oxoglutarate + H+ + Isochorismate => 2-succinyl-5-enolpyruvyl-6-hydroxy-3-cyclohexene-1-carboxylate + CO2 in the cytosol. 2-succinyl-5-enolpyruvyl-6-hydroxy-3-cyclohexene-1-carboxylate synthase (EC 2.2.1.9), encoded by ECSE_2524.
- 2-succinyl-5-enolpyruvyl-6-hydroxy-3-cyclohexene-1-carboxylate => 2-Succinyl-6-hydroxy-2,4-cyclohexadiene-1-carboxylate + Pyruvate in the cytosol. 2-succinyl-6-hydroxy-2,4-cyclohexadiene 1-carboxylate synthase (EC 4.2.99.20), encoded by ECSE_2523.
- 2-Succinyl-6-hydroxy-2,4-cyclohexadiene-1-carboxylate => H2O + o-Succinylbenzoate in the cytosol. O-succinylbenzoate-CoA synthase (EC 4.2.1.113), encoded by ECSE_2521.
- ATP + CoA + o-Succinylbenzoate => AMP + Diphosphate + O-Succinylbenzoyl-CoA in the cytosol. o-succinylbenzoate-CoA ligase (EC 6.2.1.26), encoded by ECSE_2520.
- H+ + O-Succinylbenzoyl-CoA => 1,4-dihydroxy-2-napthoyl-CoA + H2O in the cytosol. 1,4-dihydroxy-2-napthoyl-CoA synthase, encoded by ECSE_2522.
- 1,4-dihydroxy-2-napthoyl-CoA + H2O => CoA + 1,4-Dihydroxy-2-naphthoate + H+ in the cytosol. 1,4-dihydroxy-2-napthoyl-CoA thioesterase, encoded by ECSE_0796.
- O-Succinylbenzoyl-CoA => CoA + 1,4-Dihydroxy-2-naphthoate in the cytosol. naphthoate synthase (EC 4.1.3.36), encoded by ECSE_2522.
- H2O + O-Phospho-4-hydroxy-L-threonine => 4-Hydroxy-L-threonine + Phosphate in the cytosol. 4-Hydroxy-L-threonine synthase (EC 4.2.3, 4.2.3.1), encoded by ECSE_0004.
- 4-Hydroxy-L-threonine + ATP => ADP + H+ + O-Phospho-4-hydroxy-L-threonine in the cytosol. 4-Hydroxy-L-threonine kinase (EC 2.7.1), encoded by ECSE_0003.
- 5-amino-1-(5-phospho-D-ribosyl)imidazole + H2O + NAD+ => 4-Amino-2-methyl-5-phosphomethylpyrimidine + 2 Formate + 3 H+ + NADH in the cytosol. 4-amino-2-methyl-5-phosphomethylpyrimidine synthetase, encoded by ECSE_4282.
- 4-Amino-2-methyl-5-phosphomethylpyrimidine + ATP => 2-Methyl-4-amino-5-hydroxymethylpyrimidine diphosphate + ADP in the cytosol. phosphomethylpyrimidine kinase (EC 2.7.4.7), encoded by ECSE_2372.
- 2-Methyl-4-amino-5-hydroxymethylpyrimidine diphosphate + H2O => 4-Amino-2-methyl-5-phosphomethylpyrimidine + H+ + Phosphate in the cytosol. 2-Methyl-4-amino-5-hydroxymethylpyrimidine diphosphatase, encoded by ECSE_0472 or ECSE_1200.
- L-Aspartate + H+ => beta-Alanine + CO2 in the cytosol. aspartate 1-decarboxylase (EC 4.1.1.11, 4.1.1.15), encoded by ECSE_0131.
- beta-Alanine + ATP + (R)-Pantoate => AMP + H+ + (R)-Pantothenate + Diphosphate in the cytosol. pantothenate synthase (EC 6.3.2.1), encoded by ECSE_0133.
- ATP + (R)-Pantothenate => D-4'-Phosphopantothenate + ADP + H+ in the cytosol. pantothenate kinase (EC 2.7.1.33), encoded by ECSE_4265.
- D-4'-Phosphopantothenate + CTP + L-Cysteine => N-((R)-4-Phosphopantothenoyl)-L-cysteine + CMP + H+ + Diphosphate in the cytosol. phosphopantothenate-cysteine ligase (EC 6.3.2.5), encoded by ECSE_3919.
- N-((R)-4-Phosphopantothenoyl)-L-cysteine + H+ => CO2 + Pantetheine 4'-phosphate in the cytosol. phosphopantothenoylcysteine decarboxylase (EC 4.1.1.36), encoded by ECSE_3919.
- ATP + H+ + Pantetheine 4'-phosphate => Dephospho-CoA + Diphosphate in the cytosol. pantetheine-phosphate adenylyltransferase (EC 2.7.7.3), encoded by ECSE_3914.
- ATP + Dephospho-CoA => ADP + CoA + H+ in the cytosol. dephospho-CoA kinase (EC 2.7.1.24), encoded by ECSE_0104.
- ATP + Dephospho-CoA => 2'-(5''-triphosphoribosyl)-3'-dephospho-CoA + Adenine in the cytosol. triphosphoribosyl-dephospho-CoA synthase (EC 2.4.2.52), encoded by ECSE_0681.
- L-Aspartate + Ubiquinone-8 => H+ + Iminoaspartate + Ubiquinol-8 in the cytosol. L-aspartate oxidase, encoded by ECSE_2862.
- Dihydroxyacetone phosphate + Iminoaspartate => 2 H2O + Phosphate + Quinolinate in the cytosol. quinolinate synthase (EC 2.5.1.72), encoded by ECSE_0803.
- 2 H+ + 5-Phospho-alpha-D-ribose 1-diphosphate + Quinolinate => CO2 + Nicotinate D-ribonucleotide + Diphosphate in the cytosol. nicotinate-nucleotide diphosphorylase (carboxylating) (EC 2.4.2.19), encoded by ECSE_0109.
- 5,6-Dimethylbenzimidazole + Nicotinate D-ribonucleotide => N1-(5-Phospho-alpha-D-ribosyl)-5,6-dimethylbenzimidazole + H+ + Nicotinate in the cytosol. Nicotinate-nucleotide dimethylbenzimidazole phosphoribosyltransferase (EC 2.4.2.21), encoded by ECSE_2275.
- N1-(5-Phospho-alpha-D-ribosyl)-5,6-dimethylbenzimidazole + H2O => Phosphate + N1-(alpha-D-ribosyl)-5,6-dimethylbenzimidazole in the cytosol. alpha-ribazole 5-phosphate phosphatase (EC 3.1.3.73), encoded by ECSE_0707.
- Adenosine-GDP-cobinamide + N1-(alpha-D-ribosyl)-5,6-dimethylbenzimidazole => Adenosylcobalamin + GMP + H+ in the cytosol. Adenosylcobalamin 5'-phosphate synthase (EC 2.7.8.26), encoded by ECSE_2276.
- ATP + Cob(I)alamin + H+ <=> Adenosylcobalamin + Inorganic triphosphate in the cytosol. cob(I)alamin adenosyltransferase (EC 2.5.1.17), encoded by ECSE_1318.
- ATP + Cobinamide + H+ <=> Adenosyl cobinamide + Inorganic triphosphate in the cytosol. Cobinamide adenyltransferase (EC 2.5.1.17), encoded by ECSE_1318.
- Adenosyl cobinamide + ATP => Adenosyl cobinamide phosphate + ADP + H+ in the cytosol. Adenosyl cobinamide kinase (EC 2.7.1.156), encoded by ECSE_2277.
- Adenosyl cobinamide phosphate + GTP + H+ => Adenosine-GDP-cobinamide + Diphosphate in the cytosol. Adenosyl cobinamide phosphate guanyltransferase (EC 2.7.7.62), encoded by ECSE_2277.
- N1-(5-Phospho-alpha-D-ribosyl)-5,6-dimethylbenzimidazole + Adenosine-GDP-cobinamide => Adenosylcobalamin-phosphate + GMP + H+ in the cytosol. Adenosylcobalamin phosphate synthase, encoded by ECSE_2276.
- Adenosylcobalamin-phosphate [cytosol] + H2O [periplasm] => Adenosylcobalamin [cytosol] + Phosphate [periplasm]. Adenosylcobalamin phosphate phosphatase, encoded by ECSE_0707.
- ATP + H2O + Nicotinate + 5-Phospho-alpha-D-ribose 1-diphosphate => ADP + Nicotinate D-ribonucleotide + Phosphate + Diphosphate in the cytosol. nicotinic acid mononucleotide pyrophosphorylase (EC 6.3.4.21), encoded by ECSE_0991.
- L-Aspartate + Fumarate => H+ + Iminoaspartate + Succinate in the cytosol. L-aspartate oxidase (EC 1.5.99), encoded by ECSE_2862.
- L-Aspartate + O2 => Hydrogen peroxide + H+ + Iminoaspartate in the cytosol. L-aspartate oxidase (EC 1.4.3.16), encoded by ECSE_2862.
- chorismate => 4-Hydroxybenzoate + Pyruvate in the cytosol. Chorismate pyruvate lyase (EC 4.1.3.40), encoded by ECSE_4331.
- GTP + H2O => cyclic pyranopterin monophosphate + Diphosphate in the cytosol. cyclic pyranopterin monophosphate synthase (EC 4.1.99.18), encoded by ECSE_0835 and ECSE_0837.
- D-Ribulose 5-phosphate => 3,4-dihydroxy-2-butanone 4-phosphate + Formate + H+ in the cytosol. 3,4-Dihydroxy-2-butanone-4-phosphate synthase (EC 4.1.99.12), encoded by ECSE_3322.
- 4-(1-D-Ribitylamino)-5-aminouracil + 3,4-dihydroxy-2-butanone 4-phosphate => 6,7-Dimethyl-8-(1-D-ribityl)lumazine + 2 H2O + Phosphate in the cytosol. riboflavin synthase (EC 2.5.1.78, 2.5.1.9), encoded by ECSE_1786.
- 2 6,7-Dimethyl-8-(1-D-ribityl)lumazine => 4-(1-D-Ribitylamino)-5-aminouracil + Riboflavin in the cytosol. riboflavin synthase (EC 2.5.1.9), encoded by ECSE_0437.
- H+ + NADPH + Riboflavin => NADP+ + Reduced riboflavin in the cytosol. flavin reductase (EC 1.5.1.30, 1.5.1.41), encoded by ECSE_4130 or (ECSE_3019 and ECSE_3020).
- H+ + NADH + Riboflavin => NAD+ + Reduced riboflavin in the cytosol. flavin reductase (NAD) (EC 1.5.1.36, 1.5.1.41), encoded by ECSE_4130.
- ATP + Riboflavin => ADP + FMN + H+ in the cytosol. riboflavin kinase (EC 2.7.1.26), encoded by ECSE_0023.
- ATP + FMN + H+ => FAD + Diphosphate in the cytosol. FMN adenylyltransferase (EC 2.7.7.2), encoded by ECSE_0023.
- FMN + H+ + NADH => Reduced FMN + NAD+ in the cytosol. FMN reductase (EC 1.5.1.-, 1.5.1.36, 1.5.1.39), encoded by ECSE_0998 or ECSE_4130.
- FMN + H+ + NADPH => Reduced FMN + NADP+ in the cytosol. FMN reductase (EC 1.5.1.-, 1.5.1.38, 1.5.1.39), encoded by ECSE_4130 or ECSE_0998 or (ECSE_3019 and ECSE_3020).
- 2,3-dihydroxybenzoylserine + H2O => 2,3-Dihydroxybenzoate + L-Serine in the cytosol. 2,3-dihydroxybenzoylserine hydrolase, no gene assigned.
- 2,3-Dihydro-2,3-dihydroxybenzoate + NAD+ <=> 2,3-Dihydroxybenzoate + H+ + NADH in the cytosol. 2,3-dihydro-2,3-dihydroxybenzoate dehydrogenase (EC 1.3.1.28), encoded by ECSE_0663.
- 2,3-Dihydroxybenzoate + ATP + H+ => (2,3-Dihydroxybenzoyl)adenylate + Diphosphate in the cytosol. 2,3-dihydroxybenzoate adenylate synthase (EC 2.7.7.58), encoded by ECSE_0661.
- 3 (2,3-Dihydroxybenzoyl)adenylate + 3 L-seryl-AMP => 6 AMP + Enterochelin + 9 H+ in the cytosol. enterochelin synthase, encoded by ECSE_0648.
- ATP + H+ + L-Serine <=> Diphosphate + L-seryl-AMP in the cytosol. (L-seryl)adenylate synthase, encoded by ECSE_0653.
- ATP + 1-deoxy-D-xylulose => ADP + 1-deoxy-D-xylulose 5-phosphate + H+ in the cytosol. 1-Deoxy-D-xylulose kinase (EC 2.7.1), encoded by ECSE_3838.
- D-Erythrose 4-phosphate + H2O + NAD+ <=> 4-Phospho-D-erythronate + 2 H+ + NADH in the cytosol. Erythrose 4-phosphate dehydrogenase (EC 1.2.1.72), encoded by ECSE_3191 or ECSE_1950.
- 4-Phospho-D-erythronate + NAD+ <=> H+ + NADH + 2-Oxo-3-hydroxy-4-phosphobutanoate in the cytosol. Erythronate 4-phosphate (4per) dehydrogenase (EC 1.1.1.290), encoded by ECSE_2629.
- FAD + H+ + NADH => FADH2 + NAD+ in the cytosol. FAD reductase (EC 1.5.1.36, 1.5.1.37, 1.5.1.45), encoded by ECSE_4130.
- FAD + H+ + NADPH => FADH2 + NADP+ in the cytosol. FAD reductase (EC 1.5.1.30, 1.5.1.45), encoded by ECSE_3019 and ECSE_3020.
- ATP + GDP => AMP + H+ + Guanosine 3',5'-bis(diphosphate) in the cytosol. GDP diphosphokinase (EC 2.7.6.5), encoded by ECSE_3042 or ECSE_3932.
- H2O + Guanosine 3',5'-bis(diphosphate) => GDP + Diphosphate in the cytosol. guanosine-3',5'-bis(diphosphate) 3'-diphosphatase (EC 3.1.7.2), encoded by ECSE_3932.
- Reduced glutathione + H2O => Cys-Gly + L-Glutamate in the periplasm. glutathione hydralase (periplasmic) (EC 3.4.19, 3.4.19.13), encoded by ECSE_3713.
- GTP + H2O => 2-Amino-4-hydroxy-6-(erythro-1,2,3-trihydroxypropyl)dihydropteridine triphosphate + Formate + H+ in the cytosol. GTP cyclohydrolase I (EC 3.5.4.16), encoded by ECSE_2420.
- 2-Amino-4-hydroxy-6-(erythro-1,2,3-trihydroxypropyl)dihydropteridine triphosphate + H2O => Acetaldehyde + 6-carboxy-5,6,7,8-tetrahydropterin + H+ + Inorganic triphosphate in the cytosol. 6-carboxy-5,6,7,8-tetrahydropterin synthase (EC 4.1.2.50), encoded by ECSE_3021.
- 6-carboxy-5,6,7,8-tetrahydropterin + H+ => 7-deaza-7-carboxyguanine + Ammonium in the cytosol. 7-deaza-7-carboxyguanine synthase (EC 4.3.99.3), no gene assigned.
- ATP + 7-deaza-7-carboxyguanine + Ammonium => ADP + H2O + H+ + Phosphate + 7-cyano-7-carbaguanine in the cytosol. 7-cyano-7-carbaguanine synthase (EC 6.3.4.20), encoded by ECSE_0470.
- 3 H+ + 2 NADPH + 7-cyano-7-carbaguanine => 2 NADP+ + 7-aminomethyl-7-deazaguanine in the cytosol. 7-cyano-7-deazaguanine reductase (EC 1.7.1.13), encoded by ECSE_3054.
- 2-Amino-4-hydroxy-6-(erythro-1,2,3-trihydroxypropyl)dihydropteridine triphosphate <=> dihydromonapterin-triphosphate in the cytosol. dihydroneopterin triphosphate 2'-epimerase (EC 5.1.99.), encoded by ECSE_2561.
- 2-Amino-4-hydroxy-6-(erythro-1,2,3-trihydroxypropyl)dihydropteridine triphosphate + H2O => Dihydroneopterin monophosphate + H+ + Diphosphate in the cytosol. Dihydroneopterin triphosphate pyrophosphatase (EC 3.6.1.67), encoded by ECSE_0101 or ECSE_2041.
- Dihydroneopterin monophosphate + H2O => Dihydroneopterin + Phosphate in the cytosol. Dihydroneopterin monophosphate dephosphorylase (EC 3.6.1, 3.6.1.-), no gene assigned.
- Dihydroneopterin <=> 6-hydroxymethyl dihydropterin + Glycolaldehyde in the cytosol. dihydroneopterin aldolase reversible (EC 4.1.2.25), encoded by ECSE_3338.
- 6-hydroxymethyl dihydropterin + ATP => 6-hydroxymethyl-dihydropterin pyrophosphate + AMP + H+ in the cytosol. 6-hydroxymethyl-dihydropterin pyrophosphokinase (EC 2.7.6.3), encoded by ECSE_0142.
- Dihydroneopterin <=> Dihydromonapterin in the cytosol. Dihydroneopterin epimerase, encoded by ECSE_3338.
- Dihydromonapterin + H+ + NADPH => NADP+ + Tetrahydromonapterin in the cytosol. Dihydromonapterin reductase, encoded by ECSE_1727.
- GTP + 3 H2O => 2,5-Diamino-6-(ribosylamino)-4-(3H)-pyrimidinone 5'-phosphate + Formate + 2 H+ + Diphosphate in the cytosol. GTP cyclohydrolase II (25drapp) (EC 3.5.4.25), encoded by ECSE_1327.
- 2,5-Diamino-6-(ribosylamino)-4-(3H)-pyrimidinone 5'-phosphate + H2O + H+ => 5-Amino-6-(5'-phosphoribosylamino)uracil + Ammonium in the cytosol. diaminohydroxyphosphoribosylaminopryrimidine deaminase (25drapp) (EC 3.5.4.26), encoded by ECSE_0436.
- 5-Amino-6-(5'-phosphoribosylamino)uracil + H+ + NADPH => 5-Amino-6-(5'-phosphoribitylamino)uracil + NADP+ in the cytosol. 5-amino-6-(5-phosphoribosylamino)uracil reductase (EC 1.1.1.193), encoded by ECSE_0436.
- 5-Amino-6-(5'-phosphoribitylamino)uracil + H2O => 4-(1-D-Ribitylamino)-5-aminouracil + Phosphate in the cytosol. pyrimidine phosphatase (EC 3.1.3.-, 3.1.3.104), no gene assigned.
- ATP + GTP => AMP + Guanosine 3'-diphosphate 5'-triphosphate + H+ in the cytosol. GTP diphosphokinase (EC 2.7.6.5), encoded by ECSE_3042.
- Guanosine 3'-diphosphate 5'-triphosphate + H2O => GTP + Diphosphate in the cytosol. guanosine 3'-diphosphate 5'-triphosphate 3'-diphosphatase (EC 3.1.7.2), encoded by ECSE_3932.
- Guanosine 3'-diphosphate 5'-triphosphate + H2O => H+ + Phosphate + Guanosine 3',5'-bis(diphosphate) in the cytosol. guanosine-5'-triphosphate,3'-diphosphate diphosphatase (EC 3.6.1.11, 3.6.1.40), encoded by ECSE_4061.
- 4-Methyl-5-(2-hydroxyethyl)-thiazole + ATP => 4-Methyl-5-(2-phosphoethyl)-thiazole + ADP + H+ in the cytosol. hydroxyethylthiazole kinase (EC 2.7.1.50), encoded by ECSE_2373.
- 4-Amino-5-hydroxymethyl-2-methylpyrimidine + ATP => 4-Amino-2-methyl-5-phosphomethylpyrimidine + ADP + H+ in the cytosol. hydroxymethylpyrimidine kinase (ATP) (EC 2.7.1.49), encoded by ECSE_2372 or ECSE_2709.
- chorismate <=> Isochorismate in the cytosol. isochorismate synthase (EC 5.4.4.2), encoded by ECSE_2525.
- H2O + Isochorismate => 2,3-Dihydro-2,3-dihydroxybenzoate + Pyruvate in the cytosol. isochorismatase (EC 3.3.2.1), encoded by ECSE_0662.
- ATP + Lipoate => lipoyl-AMP + Diphosphate in the cytosol. Lipoate-ATP adenylate transferase (EC 2.7.7.63, 6.3.1.20), encoded by ECSE_4661.
- lipoyl-AMP => AMP + lipoate (protein bound) in the cytosol. Lipoyl-adenylate protein ligase, encoded by ECSE_4661.
- H+ + Octanoyl-ACP (n-C8:0ACP) => acyl carrier protein + octanoate (protein bound) in the cytosol. Lipoyl(octanoyl) transferase, encoded by ECSE_0697.
- S-Adenosyl-L-methionine + Malonyl-CoA => S-Adenosyl-L-homocysteine + malonyl-CoA methyl ester in the cytosol. Malonyl-CoA methyltransferase, encoded by ECSE_0830.
- H+ + Malonyl-[acyl-carrier protein] + malonyl-CoA methyl ester => CO2 + CoA + 3-Oxo-glutaryl-[acyl-carrier protein] methyl ester in the cytosol. 3-Oxo-glutaryl-[ACP] methyl ester synthase, encoded by ECSE_1155.
- H+ + NADPH + 3-Oxo-glutaryl-[acyl-carrier protein] methyl ester => 3-Hydroxyglutaryl-[acyl-carrier protein] methyl ester + NADP+ in the cytosol. 3-Oxo-glutaryl-[ACP] methyl ester reductase, encoded by ECSE_1157.
- 3-Hydroxyglutaryl-[acyl-carrier protein] methyl ester => Enoylglutaryl-[acyl-carrier protein] methyl ester + H2O in the cytosol. 3-Oxo-glutaryl-[ACP] methyl ester dehydratase (EC 4.2.1.59), encoded by ECSE_0179.
- Enoylglutaryl-[acyl-carrier protein] methyl ester + H+ + NADPH => Glutaryl-[acyl-carrier protein] methyl ester + NADP+ in the cytosol. Enoylglutaryl-[ACP] methyl ester reductase (EC 1.3.1.10), encoded by ECSE_1340.
- Glutaryl-[acyl-carrier protein] methyl ester + H+ + Malonyl-[acyl-carrier protein] => acyl carrier protein + CO2 + 3-Oxo-pimeloyl-[acyl-carrier protein] methyl ester in the cytosol. 3-Oxo-pimeloyl-[ACP] methyl ester synthase, encoded by ECSE_2632.
- H+ + NADPH + 3-Oxo-pimeloyl-[acyl-carrier protein] methyl ester => 3-Hydroxypimeloyl-[acyl-carrier protein] methyl ester + NADP+ in the cytosol. 3-Oxo-pimeloyl-[ACP] methyl ester reductase, encoded by ECSE_1157.
- 3-Hydroxypimeloyl-[acyl-carrier protein] methyl ester => Enoylpimeloyl-[acyl-carrier protein] methyl ester + H2O in the cytosol. 3-Oxo-pimeloyl-[ACP] methyl ester dehydratase (EC 4.2.1.59), encoded by ECSE_0179.
- Enoylpimeloyl-[acyl-carrier protein] methyl ester + H+ + NADPH => NADP+ + Pimeloyl-[acyl-carrier protein] methyl ester in the cytosol. Enoylpimeloyl-[ACP] methyl ester reductase (EC 1.3.1.10), encoded by ECSE_1340.
- H2O + Pimeloyl-[acyl-carrier protein] methyl ester => Methanol + Pimeloyl-[acyl-carrier protein] in the cytosol. Pimeloyl-[ACP] methyl ester esterase (EC 3.1.1.85), encoded by ECSE_3679.
- 3-Methyl-2-oxobutanoate + H2O + 5,10-Methylenetetrahydrofolate => 2-Dehydropantoate + 5,6,7,8-Tetrahydrofolate in the cytosol. 3-methyl-2-oxobutanoate hydroxymethyltransferase (EC 2.1.2.11), encoded by ECSE_0134.
- 2-Dehydropantoate + H+ + NADPH => NADP+ + (R)-Pantoate in the cytosol. 2-dehydropantoate 2-reductase (EC 1.1.1.169), encoded by ECSE_0447 or ECSE_4057.
- H2O + NAD+ => AMP + 2 H+ + NMN in the cytosol. NAD diphosphatase (EC 3.6.1.22, 3.6.1.9), encoded by ECSE_4284 or ECSE_2702.
- ATP + H+ + NMN => NAD+ + Diphosphate in the cytosol. nicotinamide-nucleotide adenylyltransferase (EC 2.7.7.1, 2.7.7.18), encoded by ECSE_4665 or ECSE_0708.
- H2O + NMN => Ammonium + Nicotinate D-ribonucleotide in the cytosol. nicotinamide-nucleotide amidase (EC 3.5.1.42), no gene assigned.
- H2O + NMN => H+ + Nicotinamide + alpha-D-Ribose 5-phosphate in the cytosol. NMN nucleosidase (EC 3.2.2.14), no gene assigned.
- H2O + Nicotinamide => Nicotinate + Ammonium in the cytosol. nicotinamidase (EC 3.5.1.19), encoded by ECSE_1939.
- ATP + NAD+ => ADP + H+ + NADP+ in the cytosol. NAD kinase (EC 2.7.1.23), encoded by ECSE_2898.
- H2O + NAD+ => ADPribose + H+ + Nicotinamide in the cytosol. NAD nucleosidase (EC 3.2.2.5, 3.2.2.6, 3.5.1.-), no gene assigned.
- H2O + NADP+ => NAD+ + Phosphate in the cytosol. NADP phosphatase (EC 3.1.3.-, 3.1.3.1, 3.1.3.2), no gene assigned.
- ATP + Deamino-NAD+ + Ammonium => AMP + H+ + NAD+ + Diphosphate in the cytosol. NAD synthase (nh3) (EC 6.3.1.5, 6.3.5.1), encoded by ECSE_1910.
- ATP + H+ + octanoate (n-C8:0) => AMP + octanoate (protein bound) + Diphosphate in the cytosol. Octanoate non-lipoylated apo domain ligase, encoded by ECSE_4661.
- ATP + Thiamin => ADP + H+ + Thiamin monophosphate in the cytosol. thiamine kinase (EC 2.7.1.89), encoded by ECSE_1171.
- S-Adenosyl-L-methionine + NADPH + L-Tyrosine => p-Cresol + 5'-Deoxyadenosine + dehydroglycine + H+ + L-Methionine + NADP+ in the cytosol. tyrosine lyase (EC 4.1.99.19), encoded by ECSE_4278.
- d-biotin d-sulfoxide + H+ + NADH => Biotin + H2O + NAD+ in the cytosol. Biotin sulfoxide reductase, encoded by ECSE_3824.
- H2O + NMN => Phosphate + N-Ribosylnicotinamide in the extracellular space. nmn hydrolysis (EC 3.1.3.-, 3.1.3.5), encoded by ECSE_3021.
- ATP + N-Ribosylnicotinamide => ADP + H+ + NMN in the cytosol. ribosylnicotinamide kinase (EC 2.7.1.22), encoded by ECSE_4665.
- d-biotin d-sulfoxide + H+ + NADPH => Biotin + H2O + NADP+ in the cytosol. Biotin sulfoxide reductase (EC 1.-.-.-), encoded by ECSE_3824.
- 2-Demethylmenaquinone 8 + S-Adenosyl-L-methionine => S-Adenosyl-L-homocysteine + H+ + Menaquinone 8 in the cytosol. S-adenosylmethione:2-demethylmenaquinone methyltransferase, encoded by ECSE_4121.
- L-Aspartate + Menaquinone 8 => H+ + Iminoaspartate + Menaquinol 8 in the cytosol. L-aspartate oxidase, encoded by ECSE_2862.